Acinetobacter_sp._ADP1_SEED_model (yw595/SEED), a genome-scale metabolic model of Acinetobacter baylyi ADP1: subsystems with one or two reactions
The model file names no subsystems; reactions are grouped by the subsystem or pathway that their identifiers have in BiGG, VMH, KEGG or MetaCyc, so a group may be only a fragment of its pathway.

D-Alanine metabolism
- L-Alanine <=> D-Alanine in the cytosol. L-Alanine racemase (EC 5.1.1.1), encoded by (peg.2038) or (peg.90).
- ATP + 2 D-Alanine <=> ADP + Phosphate + H+ + Ala-Ala in the cytosol. D-AlanineD-Alanine ligase (ADP-forming) (EC 6.3.2.4), encoded by peg.3175.

Pyrimidine metabolism
- H2O + 2 ATP + L-Glutamine + H2CO3 => 2 ADP + Phosphate + L-Glutamate + H+ + Carbamoylphosphate in the cytosol. Carbon-dioxide:L-glutamine amido-ligase (ADP-forming, (EC 6.3.5.5), encoded by peg.2604 and peg.2603.
- NADPH + H+ + trdox <=> NADP + trdrd in the cytosol. TRDR (EC 1.8.1.9), encoded by peg.858.

superpathway of branched chain amino acid biosynthesis
- NADPH + H+ + 2-Aceto-2-hydroxybutanoate <=> NADP + 2,3-Dihydroxy-3-methylvalerate in the cytosol. ketol-acid reductoisomerase (2-Acetolactate) (EC 1.1.1.86), encoded by peg.2809.

L-lysine biosynthesis I
- Pyruvate + L-Aspartate4-semialdehyde <=> 2 H2O + H+ + Dihydrodipicolinate in the cytosol. L-Aspartate-4-semialdehyde hydro-lyase (adding pyruvate and (EC 4.2.1.52), encoded by peg.3240.

Sulfur metabolism
- 3 H2O + 3 NADP + H2S <=> 3 NADPH + 4 H+ + Sulfite in the cytosol. hydrogen-sulfide:NADP+ oxidoreductase (EC 1.8.2.2), encoded by peg.2706 and peg.2705.

superpathway of cytosolic glycolysis (plants), pyruvate dehydrogenase and TCA cycle
- NAD + CoA + 2-Oxoglutarate => NADH + CO2 + Succinyl-CoA in the cytosol. 2-Oxogluterate dehydrogenase (EC 1.8.1.4), encoded by peg.2619 and peg.2618 and peg.2617.

TCA cycle VII (acetate-producers)
- L-Malate + Ubiquinone-8 => Oxaloacetate + Ubiquinol-8 in the cytosol. Malate dehydrogenase (ubiquinone 8 as acceptor) (EC 1.1.5.4, 1.1.99.16), encoded by peg.1058.

aerobic respiration I (cytochrome c)
- Succinate + Ubiquinone-8 <=> Fumarate + Ubiquinol-8 in the cytosol. succinate dehydrogenase (irreversible) (EC 1.3.99.1), encoded by peg.2623 and peg.2622 and peg.2621 and peg.2620.
- NADH + H+ + Ubiquinone-8 => NAD + Ubiquinol-8 in the cytosol. NADH dehydrogenase (ubiquinone-8 ) (EC 1.6.5.2, 1.6.5.3, 1.6.5.9), encoded by peg.3280.

Methane metabolism
- D-fructose-1,6-bisphosphate <=> Glycerone-phosphate + Glyceraldehyde3-phosphate in the cytosol. D-Fructose-1,6-bisphosphate D-glyceraldehyde-3-phosphate-lyase (EC 4.1.2.13), encoded by peg.1837.
- H2O + D-fructose-1,6-bisphosphate => Phosphate + H+ + D-fructose-6-phosphate in the cytosol. D-Fructose-1,6-bisphosphate 1-phosphohydrolase (EC 3.1.3.11), encoded by peg.2398.

Nitrogen metabolism
- H+ + H2CO3 <=> H2O + CO2 in the cytosol. Carbonic acid hydro-lyase (EC 4.2.1.1), encoded by SPONT.
- 3 NADH + 5 H+ + Nitrite => 2 H2O + 3 NAD + NH3 in the cytosol. ammonium-hydroxide:NADP+ oxidoreductase (EC 1.7.1.4), encoded by peg.1821 and peg.1822.

Carbon fixation in photosynthetic organisms
- D-fructose-6-phosphate + Glyceraldehyde3-phosphate <=> D-Xylulose5-phosphate + D-Erythrose4-phosphate in the cytosol. D-Fructose 6-phosphate:D-glyceraldehyde-3-phosphate glycolaldehyde (EC 2.2.1.1), encoded by peg.1940.

beta-alanine biosynthesis II
- ATP + CoA + H+ + Propionate => PPi + AMP + Propionyl-CoA in the cytosol. Propanoate:CoA ligase (AMP-forming) (EC 6.2.1.17), encoded by peg.3139.

pyruvate fermentation to acetate and lactate I
- NAD + CoA + Pyruvate => NADH + CO2 + Acetyl-CoA in the cytosol. pyruvate:NAD+ 2-oxidoreductase (CoA-acetylating) (EC 1.2.4.1), encoded by peg.3168 and peg.3167 and peg.2617.

pyruvate to cytochrome bo oxidase electron transfer
- H2O + Pyruvate + Ubiquinone-8 => CO2 + Acetate + Ubiquinol-8 in the cytosol. pyruvate oxidase (EC 1.2.2.2, 1.2.5.1), encoded by peg.3060.
- O2 [cytosol] + 4 H+ [cytosol] + 2 Ubiquinol-8 [cytosol] => 2 H2O [cytosol] + 4 H+ [perisplam] + 2 Ubiquinone-8 [cytosol]. cytochrome oxidase bd (EC 1.10.3.-), encoded by (peg.2185 and peg.2186) or (peg.2032 and peg.2031 and peg.2308 and peg.2307).

superoxide radicals degradation
- 2 O2- => O2 + H2O2 in the cytosol. Superoxide:superoxide oxidoreductase (EC 1.15.1.1), encoded by (peg.1218) or (peg.580) or (peg.1967).

Butirosin and neomycin biosynthesis
- NAD + FMNH2 <=> NADH + FMN + H+ in the cytosol. FMNH2:NAD+ oxidoreductase (EC 1.5.1.29), encoded by peg.3134.

ATP biosynthesis
- ADP [cytosol] + Phosphate [cytosol] + 4 H+ [perisplam] <=> H2O [cytosol] + ATP [cytosol] + 3 H+ [cytosol]. ATP synthase (four protons for one ATP) (periplasm) (EC 3.6.3.14), encoded by peg.267 and peg.268 and peg.269 and peg.270 and peg.271 and peg.272 and peg.273 and peg.274 and peg.275.

beta-Alanine metabolism
- L-Aspartate + H+ => CO2 + beta-Alanine in the cytosol. L-Aspartate 1-carboxy-lyase (EC 4.1.1.15), encoded by peg.2644.
- ATP + beta-Alanine + Pantoate <=> PPi + AMP + PAN in the cytosol. (R)-Pantoate:beta-alanine ligase (AMP-forming) (EC 6.3.2.1), encoded by peg.2775.

formaldehyde assimilation I (serine pathway)
- Formaldehyde + Tetrahydrofolate => H2O + 5-10-Methylenetetrahydrofolate in the cytosol. formaldehyde thf binding, encoded by SPONT.

Biosynthesis of siderophore group nonribosomal peptides
- H2O + Isochorismate <=> Pyruvate + 2,3-Dihydroxy-2,3-dihydrobenzoate in the cytosol. Isochorismate pyruvate-hydrolase (EC 3.3.2.1), encoded by (peg.1093) or (peg.3137) or (peg.2533).
- NAD + 2,3-Dihydroxy-2,3-dihydrobenzoate => NADH + H+ + 2,3-Dihydroxybenzoate in the cytosol. 2,3-dihydro-2,3-dihydroxybenzoate:NAD+ oxidoreductase (EC 1.3.1.28), encoded by peg.2532.

Synthesis and degradation of ketone bodies
- NAD + (R)-3-Hydroxybutanoate <=> NADH + H+ + Acetoacetate in the cytosol. (R)-3-Hydroxybutanoate:NAD+ oxidoreductase (EC 1.1.1.30), encoded by peg.2108.

Tyrosine metabolism
- H+ + Fumarate + Acetoacetate <=> H2O + Fumarylacetoacetate in the cytosol. 4-Fumarylacetoacetate fumarylhydrola (EC 3.7.1.2), encoded by peg.1728.

octane oxidation
- H2O + NAD + 1-Octanal <=> NADH + 2 H+ + octanoate in the cytosol. octanal dehydrogenase (EC 1.2.1.3), encoded by (peg.1925) or (peg.2322).
- ATP + CoA + H+ + octanoate => PPi + AMP + Octanoyl-CoA in the cytosol. fatty-acid--CoA ligase (octanoate), peroxisomal (EC 6.2.1.3), encoded by (peg.1737) or (peg.439) or (peg.1650) or (peg.1998).

acetoin degradation
- NAD + CoA + ACTN => NADH + Acetyl-CoA + H+ + Acetaldehyde in the cytosol. Acetoin dehydrogenase (EC 2.3.1.190), encoded by (peg.1067 and peg.1068 and peg.1069 and peg.1070) or (peg.2617).

catechol degradation to beta-ketoadipate
- Muconolactone <=> H+ + cis,cis-Muconate in the cytosol. 2,5-Dihydro-5-oxofuran-2-acetate lyase (decyclizing) (EC 5.5.1.1), encoded by peg.803.
- Muconolactone <=> 3-oxoadipate-enol-lactone in the cytosol. 2-Oxo-2,5-dihydrofuran-5-acetate delta3-delat2-isomerase (EC 5.3.3.4), encoded by peg.863.

chlorogenic acid degradation
- H2O + Chlorogenate <=> H+ + Quinate + Caffeate in the cytosol. Chlorogenate hydroloase (EC 3.1.1.42), encoded by peg.1646.

Caprolactam degradation
- ATP + CoA + H+ + Adipate => PPi + AMP + Adipyl-CoA in the cytosol. dicarboxylate acyl coa transferase (c6:0) (EC 6.2.1.-), encoded by peg.1622 and peg.1623.
- FAD + Adipyl-CoA => FADH2 + 5-Carboxy-2-pentenoyl-CoA in the cytosol. dicarboxylate acyl-coa dehydrogenase (c6:0) (EC 1.3.99.-), encoded by peg.1620.

fatty acid salvage
- ATP + CoA + H+ + Decanoate => PPi + AMP + Decanoyl-CoA in the cytosol. fatty-acid--CoA ligase (decanoate), peroxisomal (EC 6.2.1.3), encoded by (peg.1737) or (peg.439) or (peg.1650) or (peg.1998).

superpathway of fatty acid biosynthesis II (plant)
- ATP + CoA + H+ + ddca => PPi + AMP + Lauroyl-CoA in the cytosol. fatty-acid--CoA ligase (dodecanoate), peroxisomal (EC 6.2.1.3), encoded by (peg.1737) or (peg.439) or (peg.1650) or (peg.1998).

long-chain fatty acid activation
- ATP + CoA + H+ + Myristic acid => PPi + AMP + Myristoyl-CoA in the cytosol. fatty-acid--CoA ligase (tetradecanoate) (EC 6.2.1.3), encoded by (peg.1737) or (peg.439) or (peg.1650) or (peg.1998).
- ATP + CoA + H+ + ocdca => PPi + AMP + strcoa in the cytosol. fatty-acid--CoA ligase (octadecanoate) (EC 6.2.1.3), encoded by (peg.1737) or (peg.439) or (peg.1650) or (peg.1998).

Biosynthesis of unsaturated fatty acids
- H2O + (2E)-Octadecenoyl-CoA => 3-Hydroxystearoyl-CoA in the cytosol. enoyl-coa hydratase (c18:0) (EC 4.2.1.-), encoded by (peg.1619) or (peg.1652) or (peg.1739) or (peg.1747) or (peg.2239) or (peg.2787) or (peg.1426) or (peg.812) or (peg.1425) or (peg.1628) or (peg.1383) or (peg.2298).
- H2O + strcoa => CoA + H+ + ocdca in the cytosol. fatty-acid-CoA thioesterase (octadecanoate) (EC 3.1.2.2), encoded by (peg.817) or (peg.2929) or (peg.1073).

oleate biosynthesis I (plants)
- ATP + CoA + Oleate => PPi + AMP + cis-octadec-9-enoyl-coa in the cytosol. acyl coa transferase (c18:1(c9)) (EC 6.2.1.3), encoded by (peg.1737) or (peg.439) or (peg.1650) or (peg.1998).

cannabinoid biosynthesis
- ATP + CoA + H+ + Hexanoate => PPi + AMP + Hexanoyl-CoA in the cytosol. acyl coa transferase (c6:0), encoded by (peg.1737) or (peg.439) or (peg.1650) or (peg.1998).

oleate beta-oxidation (isomerase-dependent, yeast)
- (3Z)-Dodecenoyl-CoA <=> (2E)-Dodecenoyl-CoA in the cytosol. 3-cis-Dodecenoyl-CoA delta3-cis-delta2-trans-isomerase (EC 5.3.3.8), encoded by peg.812.

nitrate reduction I (denitrification)
- Nitrate + Ubiquinol-8 => H2O + Nitrite + Ubiquinone-8 in the cytosol. nitrate reductase (EC 1.7.5.1, 1.7.99.4), encoded by peg.1820 and peg.1821.

(aminomethyl)phosphonate degradation
- H2O + PPi => 2 Phosphate + 2 H+ in the cytosol. Pyrophosphate phosphohydrolase (EC 3.6.1.1), encoded by peg.442.

Naphthalene degradation
- H2O + NAD + Salicylaldehyde <=> NADH + 2 H+ + SALC in the cytosol. salicylaldehyde:NAD+ oxidoreductase (EC 1.2.1.65), encoded by (peg.790) or (peg.1651).

Dioxin degradation
- NADH + O2 + 2 H+ + SALC => H2O + NAD + CO2 + Catechol in the cytosol. salicylate,NADH:oxygen oxidoreductase (1-hydroxylating, (EC 1.14.13.1), encoded by (peg.1005) or (peg.784).

Starch and sucrose metabolism
- H2O + Trehalose 6-phosphate => Phosphate + H+ + TRHL in the cytosol. Trehalose-6-phosphate phosphohydrolase (EC 3.1.3.12), encoded by peg.1697.

Galactose metabolism
- UDP-glucose <=> UDP-galactose in the cytosol. UDPglucose 4-epimerase (EC 5.1.3.2), encoded by (peg.1804) or (peg.17) or (peg.12).

sporopollenin precursors biosynthesis
- H2O + Lauroyl-CoA => CoA + H+ + ddca in the cytosol. fatty-acid-CoA thioesterase (dodecanoate) (EC 3.1.2.2), encoded by (peg.817) or (peg.2929) or (peg.1073).

suberin monomers biosynthesis
- H2O + cis-octadec-9-enoyl-coa => CoA + Oleate in the cytosol. acyl-coa thiolase (c18:1(c9)) (EC 3.1.2.-, 3.1.2.2), encoded by (peg.817) or (peg.2929) or (peg.1073).

superpathway of fatty acid biosynthesis initiation (E. coli)
- H+ + Malonyl-acyl-carrierprotein- => CO2 + Acetyl-ACP in the cytosol. Malonyl-ACP decarboxylase (EC 2.3.1.-, 2.3.1.41, 4.1.1.-), encoded by peg.848.

superpathway of (Kdo)2-lipid A biosynthesis
- D-Arabinose5-phosphate <=> D-Ribulose5-phosphate in the cytosol. D-Arabinose-5-phosphate ketol-isomerase (EC 5.3.1.13), encoded by peg.1515.